Selenocompound metabolism in Yersinia pestis (strain Pestoides F)
Subsystem of Path2Models BMID000000141510, a genome-scale metabolic model of Yersinia pestis (strain Pestoides F). It holds 12 reactions and 13 genes.
The model assigns no subsystems; reactions are grouped by the KEGG pathway of their KEGG reaction, so a group may be only a fragment of its pathway. Arrows are two-way because the pipeline did not curate directions.

1. Hydrogen selenide:NADP+ oxidoreductase, EC 1.8.1.2, 1.8.1.9
   2 H(+) + 3 H2O + 3 NADP(+) + hydrogen selenide <=> 5 H(+) + selenous acid + 3 NADPH  (intracellular)
   Genes: YPDSF_2321
   KEGG R03596

2. ATP:selenide, water phosphotransferase, EC 2.7.9.3
   H2O + ATP + hydrogen selenide <=> H(+) + selenophosphate + AMP + phosphate  (intracellular)
   Genes: YPDSF_0970
   KEGG R03595

3. selenophosphate:L-seryl-tRNASec selenium transferase, EC 2.9.1.1
   H(+) + phosphate + L-selenocysteinyl-tRNA(Sec) <=> selenophosphate + L-seryl-tRNA(Sec)  (intracellular)
   Genes: YPDSF_0039
   KEGG R08219

4. L-selenocysteine selenide-lyase (L-alanine-forming), EC 4.4.1.16
   H(+) + L-alanine zwitterion + an oxidized electron acceptor + hydrogen selenide <=> AH2 + L-selenocysteine zwitterion  (intracellular)
   Genes: YPDSF_0748
   KEGG R03599

5. O-phosphorylhomoserine:selenocysteine Se-(3-amino-3-carboxypropyl)transferase, EC 2.5.1.-, 2.5.1.48
   H(+) + O-phosphonato-L-homoserine(2-) + L-selenocysteine zwitterion <=> H(+) + L-selenocystathionine + phosphate  (intracellular)
   Genes: YPDSF_3792
   KEGG R04944

6. O4-succinyl-L-homoserine:L-selenocysteine Se-(3-amino-3-carboxypropyl)transferase, EC 2.5.1.48
   H(+) + L-selenocystathionine + succinate(2-) <=> L-selenocysteine zwitterion + O-succinyl-L-homoserinate(1-)  (intracellular)
   Genes: YPDSF_3792
   KEGG R04946

7. Selenocystathionine L-homocysteine-lyase (deaminating), EC 4.4.1.8
   2 H(+) + NH4(+) + pyruvate + selenohomocysteine <=> 2 H(+) + L-selenocystathionine + H2O  (intracellular)
   Genes: YPDSF_0465 or YPDSF_2113 or YPDSF_3692
   KEGG R04941

8. ATP:selenate adenylyltransferase, EC 2.7.7.4
   2 H(+) + selenic acid + ATP <=> 2 H(+) + diphosphate(3-) + adenosine 5'-phosphoselenate  (intracellular)
   Genes: YPDSF_2994 or YPDSF_2995
   KEGG R04929

9. Selenomethionine:tRNAMet ligase (AMP-forming), EC 6.1.1.10
   diphosphate(3-) + AMP + Sem-tRNA(Met) <=> L-selenomethionine + ATP + tRNA(Met)  (intracellular)
   Genes: YPDSF_1454
   KEGG R04773

10. 5-methyltetrahydropteroyltri-L-glutamate:L-selenohomocysteine Se-methyltransferase, EC 2.1.1.13, 2.1.1.14
   5 H(+) + L-selenomethionine + tetrahydropteroyltri-L-glutamate(4-) <=> 5 H(+) + selenohomocysteine + 5-methyltetrahydropteroyltri-L-glutamate(4-)  (intracellular)
   Genes: YPDSF_0177 or YPDSF_3405
   KEGG R09365

11. Se-methyl-L-selenocysteine methaneselenol-lyase (deaminating; pyruvate-forming), EC 4.4.1.16
   H2O + Se-methyl-L-selenocysteine zwitterion <=> NH4(+) + pyruvate + methylselenol  (intracellular)
   Genes: YPDSF_0748
   KEGG R09366

12. methaneselenol:NADP+ oxidoreductase, EC 1.8.1.9
   2 H2O + 2 NADP(+) + methylselenol <=> 2 H(+) + Methylselenic acid + 2 NADPH  (intracellular)
   Genes: YPDSF_2321
   KEGG R09372